SRR9205593.asm1 (Gibbons-Lab/2021_microbiome_course_data): Amino Acid Metabolism
Organism: an organism or community that the file does not name
33 reactions and 23 genes.
The model file names no subsystems; reactions are grouped by the subsystem or pathway that their identifiers have in BiGG, VMH, KEGG or MetaCyc, so a group may be only a fragment of its pathway.

reaction | equation | compartment | EC | gene rule | PMID
2ACLMM: 2-Acetolactate methylmutase | (S)-2-Acetolactate -> 2-Oxo-3-hydroxyisovalerate | cytosol | - | k141_47_71 | -
KARA4: (R)-2,3-Dihydroxy-3-methylbutanoate:NADP+ oxidoreductase | (R)-2,3-Dihydroxy-3-methylbutanoate + NADP+ <-> 2-Oxo-3-hydroxyisovalerate + H+ + NADPH | cytosol | - | k141_47_71 | -
2MBALDH: 2 methylbutanal dehydrogenase acid forming | 2 methylbutyraldehyde + H2O + NAD+ <-> 2 methyl butanoic acid + 2 H+ + NADH | cytosol | - | - | -
2MBAt6: 2 methylbutanoic acid transport H symport | 2 methyl butanoic acid [cytosol] + H+ [cytosol] <-> 2 methyl butanoic acid [extracellular space] + H+ [extracellular space] | several | - | - | -
ACLS_b: Acetolactate synthase | (S)-2-Acetolactate + Thiamine diphosphate <-> Hydroxy ethyl Thiamin diphosphate + Pyruvate | cytosol | 2.2.1.6 | k141_47_68 | -
ACSERHS: O3-Acetyl-L-serine acetate-lyase (adding hydrogen sulfide) | O-Acetyl-L-serine + Reduced thioredoxin + Thiosulfate -> Acetate + L-Cysteine + Sulfite + Oxidized thioredoxin + H+ | cytosol | - | k141_67_68 | -
ASPTA4: Aspartate transaminase | 2-Oxoglutarate + L-Cysteine -> L-Glutamate + Mercaptopyruvate | cytosol | - | k141_88_1 | -
ALAD_L: L-alanine dehydrogenase | L-Alanine + H2O + NAD+ -> H+ + NADH + Ammonium + Pyruvate | cytosol | 1.4.1.1 | k141_100_70 | -
ASAD_1: Aspartate-semialdehyde dehydrogenase | 4-Phospho-L-aspartate + NADPH + H+ <-> L-Aspartate 4-semialdehyde + NADP+ + Phosphate | cytosol | - | k141_44_102 | -
CSPMDDH: Carboxyspermidine dehydrogenase | L-Aspartate 4-semialdehyde + H+ + NADPH + Putrescine -> Carboxyspermidine + H2O + NADP+ | cytosol | 1.5.1.43 | k141_91_12 | -
CSPMDDC: Carboxynorspermidine decarboxylase | Carboxyspermidine + H+ -> CO2 + Spermidine | cytosol | 4.1.1.96 | k141_97_36 | -
CBPS_1: Carbamoyl-phosphate synthase (glutamine-hydrolysing) | 2 ATP + L-Glutamine + H2O + Bicarbonate -> 2 ADP + Carbamoyl phosphate + L-Glutamate + 2 H+ + Phosphate | cytosol | - | k141_32_7 and k141_32_8 | -
CHORS_1: Chorismate synthase | 5-O-(1-Carboxyvinyl)-3-phosphoshikimate -> Chorismate + Phosphate | cytosol | - | k141_47_60 | -
CYSGL: Cystathionine gamma-lyase | O-Acetyl-L-serine + L-Homocysteine -> Acetate + L-Cystathionine + H+ | cytosol | - | k141_76_14 | -
DDPA_1: 3-deoxy-D-arabino-heptulosonate 7-phosphate synthetase | D-Erythrose 4-phosphate + H2O + Phosphoenolpyruvate -> 2-Dehydro-3-deoxy-D-arabino-heptonate 7-phosphate + Phosphate | cytosol | - | k141_36_92 | -
HCITS: Homocitrate synthase | Acetyl-CoA + 2-Oxoglutarate + H2O + 2 H+ -> CoA + 2 Hydroxybutane 1 2 4 tricarboxylate C7H7O7 | cytosol | - | k141_106_2 or k141_106_5 | -
HSK_2: Homoserine kinase | ATP + L-Homoserine -> ADP + O-Phospho-L-homoserine + H+ | cytosol | - | - | -
IPMD_1: 3-isopropylmalate dehydrogenase | 3-Carboxy-2-hydroxy-4-methylpentanoate + NAD+ -> (2S)-2-isopropyl-3-oxosuccinate + H+ + NADH | cytosol | - | k141_106_6 | -
IPMD2: (2S)-2-isopropyl-3-oxosuccinate decarboxylation (spontaneous) | (2S)-2-isopropyl-3-oxosuccinate + H+ -> 4-Methyl-2-oxopentanoate + CO2 | cytosol | - | - | -
LASP2OA: L-Aspartate 2-oxoglutarate aminotransferase | L-Arogenate + Oxaloacetate <-> L-Aspartate + Prephenate + H+ | cytosol | - | k141_32_18 | -
ARGSS2: Argininosuccinate synthase, reversible | L-Aspartate + ATP + L-Citrulline -> AMP + N(omega)-(L-Arginino)succinate + Diphosphate + H+ | cytosol | - | k141_28_22 | -
LDAPAT: LL-diaminopimelate aminotransferase | LL-2,6-Diaminoheptanedioate + 2-Oxoglutarate -> L-Glutamate + H2O + H+ + 2,3,4,5-Tetrahydrodipicolinate | cytosol | 2.6.1.83 | k141_32_18 | -
LHISO: L-Histidinol NAD oxidoreductase | L-Histidinol + NAD+ -> H+ + L-Histidinal + NADH | cytosol | - | k141_104_29 | -
LHIST: L-Histidinal NAD oxidoreductase | H2O + L-Histidinal + NAD+ -> 2 H+ + L-Histidine + NADH | cytosol | - | k141_104_29 | -
PRATPP_1: Phosphoribosyl-ATP pyrophosphatase | H2O + 1-(5-Phosphoribosyl)-ATP -> Diphosphate + 1-(5-Phosphoribosyl)-AMP + H+ | cytosol | - | k141_72_97 | -
PTAILE: 2 oxobutanoyl coa phosphotransacetylation | 2-Methylbutanoyl-CoA + Phosphate -> 2 methylbutanoyl p + CoA | cytosol | - | k141_44_75 | -
ACKILE: 2 methylbutanoyl p acyl kinase | 2 methylbutanoyl p + ADP -> 2 methyl butanoic acid + ATP | cytosol | - | k141_44_74 | -
PTALEU: Isovaleryl coa phosphotransacetylation | Isovaleryl-CoA + Phosphate -> CoA + Isovaleryl phosphate | cytosol | - | k141_44_75 | -
ACKLEU: Isovaleryl p acyl kinase | ADP + Isovaleryl phosphate -> 3 methylbutanoic acid + ATP | cytosol | - | k141_44_74 | -
PTAVAL: Isobutyryl phosphotransacetylase | Isobutyryl-CoA + Phosphate -> CoA + Isobutyryl phosphate | cytosol | - | k141_44_75 | -
ACKVAL: Isobutyryl p acyl kinase | ADP + Isobutyryl phosphate -> 2 methylpropanoic acid + ATP | cytosol | - | k141_44_74 | -
2MPAt6: 2 methylpropanoic acid transport H symport | 2 methylpropanoic acid [cytosol] + H+ [cytosol] <-> 2 methylpropanoic acid [extracellular space] + H+ [extracellular space] | several | - | - | -
SHKK_1: Shikimate kinase | ATP + Shikimate -> ADP + Shikimate 5-phosphate + H+ | cytosol | - | k141_90_81 | -